Metabolic pathways - Orcinus orca (killer whale) (part 1 of 15)
KEGG pathway oor01100
Organism: Orcinus orca (killer whale) (Eukaryotes > Animals > Mammals > Artiodactyla)
The steps and any description are KEGG's general ones. This genome's genes are matched to them by orthology.
Class: Pathway map

## Fatty acid biosynthesis, elongation (module M00083, complete in this genome)
1. Acetyl-[acyl-carrier protein] + Malonyl-[acyl-carrier protein] <=> Acetoacetyl-[acp]. Acetyl-[acyl-carrier protein] + Malonyl-[acyl-carrier protein] <=> Acetoacetyl-[acp] + CO2 + Acyl-carrier protein (R04355, EC 2.3.1.179, 2.3.1.85). Catalysed by fatty acid synthase, animal type: FASN (101279575); 3-oxoacyl-[acyl-carrier-protein] synthase II: OXSM (101269388).
2. Acetoacetyl-[acp] <=> (3R)-3-Hydroxybutanoyl-[acyl-carrier protein]. (3R)-3-Hydroxybutanoyl-[acyl-carrier protein] + NADP+ <=> Acetoacetyl-[acp] + NADPH + H+ (R04533, EC 2.3.1.85, 1.1.1.-). Catalysed by fatty acid synthase, animal type: FASN; carbonyl reductase 4 / 3-oxoacyl-[acyl-carrier protein] reductase beta subunit: CBR4 (101276282).
3. (3R)-3-Hydroxybutanoyl-[acyl-carrier protein] <=> But-2-enoyl-[acyl-carrier protein]. (3R)-3-Hydroxybutanoyl-[acyl-carrier protein] <=> But-2-enoyl-[acyl-carrier protein] + H2O (R04428, EC 2.3.1.85, 4.2.1.-). Catalysed by fatty acid synthase, animal type: FASN; 3-hydroxyacyl-thioester dehydratase, animal type: HTD2 (125960234).
4. But-2-enoyl-[acyl-carrier protein] <=> Butyryl-[acp]. Butyryl-[acp] + NADP+ <=> But-2-enoyl-[acyl-carrier protein] + NADPH + H+ (R04430, EC 2.3.1.85, 1.3.1.-). Catalysed by fatty acid synthase, animal type: FASN; mitochondrial enoyl-[acyl-carrier protein] reductase / trans-2-enoyl-CoA reductase: MECR (101281145).
5. Butyryl-[acp] + Malonyl-[acyl-carrier protein] <=> 3-Oxohexanoyl-[acp]. Butyryl-[acp] + Malonyl-[acyl-carrier protein] <=> 3-Oxohexanoyl-[acp] + CO2 + Acyl-carrier protein (R04952, EC 2.3.1.179, 2.3.1.85). Catalysed by fatty acid synthase, animal type: FASN; 3-oxoacyl-[acyl-carrier-protein] synthase II: OXSM.
6. 3-Oxohexanoyl-[acp] <=> (3R)-3-Hydroxyhexanoyl-[acyl-carrier protein]. (3R)-3-Hydroxyhexanoyl-[acyl-carrier protein] + NADP+ <=> 3-Oxohexanoyl-[acp] + NADPH + H+ (R04953, EC 2.3.1.85, 1.1.1.-). Catalysed by fatty acid synthase, animal type: FASN; carbonyl reductase 4 / 3-oxoacyl-[acyl-carrier protein] reductase beta subunit: CBR4.
7. (3R)-3-Hydroxyhexanoyl-[acyl-carrier protein] <=> trans-Hex-2-enoyl-[acp]. (3R)-3-Hydroxyhexanoyl-[acyl-carrier protein] <=> trans-Hex-2-enoyl-[acp] + H2O (R04954, EC 2.3.1.85, 4.2.1.-). Catalysed by fatty acid synthase, animal type: FASN; 3-hydroxyacyl-thioester dehydratase, animal type: HTD2.
8. trans-Hex-2-enoyl-[acp] <=> Hexanoyl-[acp]. Hexanoyl-[acp] + NADP+ <=> trans-Hex-2-enoyl-[acp] + NADPH + H+ (R04956, EC 2.3.1.85, 1.3.1.-). Catalysed by fatty acid synthase, animal type: FASN; mitochondrial enoyl-[acyl-carrier protein] reductase / trans-2-enoyl-CoA reductase: MECR.
9. Hexanoyl-[acp] + Malonyl-[acyl-carrier protein] <=> 3-Oxooctanoyl-[acp]. Hexanoyl-[acp] + Malonyl-[acyl-carrier protein] <=> 3-Oxooctanoyl-[acp] + CO2 + Acyl-carrier protein (R04957, EC 2.3.1.179, 2.3.1.85). Catalysed by fatty acid synthase, animal type: FASN; 3-oxoacyl-[acyl-carrier-protein] synthase II: OXSM.
10. 3-Oxooctanoyl-[acp] <=> (3R)-3-Hydroxyoctanoyl-[acyl-carrier protein]. (3R)-3-Hydroxyoctanoyl-[acyl-carrier protein] + NADP+ <=> 3-Oxooctanoyl-[acp] + NADPH + H+ (R04536, EC 2.3.1.85, 1.1.1.-). Catalysed by fatty acid synthase, animal type: FASN; carbonyl reductase 4 / 3-oxoacyl-[acyl-carrier protein] reductase beta subunit: CBR4.
11. (3R)-3-Hydroxyoctanoyl-[acyl-carrier protein] <=> trans-Oct-2-enoyl-[acp]. (3R)-3-Hydroxyoctanoyl-[acyl-carrier protein] <=> trans-Oct-2-enoyl-[acp] + H2O (R04537, EC 2.3.1.85, 4.2.1.-). Catalysed by fatty acid synthase, animal type: FASN; 3-hydroxyacyl-thioester dehydratase, animal type: HTD2.
12. trans-Oct-2-enoyl-[acp] <=> Octanoyl-[acp]. Octanoyl-[acp] + NADP+ <=> trans-Oct-2-enoyl-[acp] + NADPH + H+ (R04959, EC 2.3.1.85, 1.3.1.-). Catalysed by fatty acid synthase, animal type: FASN; mitochondrial enoyl-[acyl-carrier protein] reductase / trans-2-enoyl-CoA reductase: MECR.
13. Octanoyl-[acp] + Malonyl-[acyl-carrier protein] <=> 3-Oxodecanoyl-[acp]. Octanoyl-[acp] + Malonyl-[acyl-carrier protein] <=> 3-Oxodecanoyl-[acp] + CO2 + Acyl-carrier protein (R04960, EC 2.3.1.179, 2.3.1.85). Catalysed by fatty acid synthase, animal type: FASN; 3-oxoacyl-[acyl-carrier-protein] synthase II: OXSM.
14. 3-Oxodecanoyl-[acp] <=> (3R)-3-Hydroxydecanoyl-[acyl-carrier protein]. (3R)-3-Hydroxydecanoyl-[acyl-carrier protein] + NADP+ <=> 3-Oxodecanoyl-[acp] + NADPH (R04534, EC 2.3.1.85, 1.1.1.-). Catalysed by fatty acid synthase, animal type: FASN; carbonyl reductase 4 / 3-oxoacyl-[acyl-carrier protein] reductase beta subunit: CBR4.
15. (3R)-3-Hydroxydecanoyl-[acyl-carrier protein] <=> trans-Dec-2-enoyl-[acp]. (3R)-3-Hydroxydecanoyl-[acyl-carrier protein] <=> trans-Dec-2-enoyl-[acp] + H2O (R04535, EC 2.3.1.85, 4.2.1.-). Catalysed by fatty acid synthase, animal type: FASN; 3-hydroxyacyl-thioester dehydratase, animal type: HTD2.
16. trans-Dec-2-enoyl-[acp] <=> Decanoyl-[acp]. Decanoyl-[acp] + NADP+ <=> trans-Dec-2-enoyl-[acp] + NADPH + H+ (R04962, EC 2.3.1.85, 1.3.1.-). Catalysed by fatty acid synthase, animal type: FASN; mitochondrial enoyl-[acyl-carrier protein] reductase / trans-2-enoyl-CoA reductase: MECR.
17. Decanoyl-[acp] + Malonyl-[acyl-carrier protein] <=> 3-Oxododecanoyl-[acp]. Decanoyl-[acp] + Malonyl-[acyl-carrier protein] <=> 3-Oxododecanoyl-[acp] + CO2 + Acyl-carrier protein (R04963, EC 2.3.1.179, 2.3.1.85). Catalysed by fatty acid synthase, animal type: FASN; 3-oxoacyl-[acyl-carrier-protein] synthase II: OXSM.
18. 3-Oxododecanoyl-[acp] <=> (3R)-3-Hydroxydodecanoyl-[acyl-carrier protein]. (3R)-3-Hydroxydodecanoyl-[acyl-carrier protein] + NADP+ <=> 3-Oxododecanoyl-[acp] + NADPH + H+ (R04964, EC 2.3.1.85, 1.1.1.-). Catalysed by fatty acid synthase, animal type: FASN; carbonyl reductase 4 / 3-oxoacyl-[acyl-carrier protein] reductase beta subunit: CBR4.
19. (3R)-3-Hydroxydodecanoyl-[acyl-carrier protein] <=> trans-Dodec-2-enoyl-[acp]. (3R)-3-Hydroxydodecanoyl-[acyl-carrier protein] <=> trans-Dodec-2-enoyl-[acp] + H2O (R04965, EC 2.3.1.85, 4.2.1.-). Catalysed by fatty acid synthase, animal type: FASN; 3-hydroxyacyl-thioester dehydratase, animal type: HTD2.
20. trans-Dodec-2-enoyl-[acp] <=> Dodecanoyl-[acyl-carrier protein]. Dodecanoyl-[acyl-carrier protein] + NADP+ <=> trans-Dodec-2-enoyl-[acp] + NADPH + H+ (R04725, EC 2.3.1.85, 1.3.1.-). Catalysed by fatty acid synthase, animal type: FASN; mitochondrial enoyl-[acyl-carrier protein] reductase / trans-2-enoyl-CoA reductase: MECR.
21. Dodecanoyl-[acyl-carrier protein] + Malonyl-[acyl-carrier protein] <=> 3-Oxotetradecanoyl-[acp]. Dodecanoyl-[acyl-carrier protein] + Malonyl-[acyl-carrier protein] <=> 3-Oxotetradecanoyl-[acp] + CO2 + Acyl-carrier protein (R04726, EC 2.3.1.179, 2.3.1.85). Catalysed by fatty acid synthase, animal type: FASN; 3-oxoacyl-[acyl-carrier-protein] synthase II: OXSM.
22. 3-Oxotetradecanoyl-[acp] <=> (3R)-3-Hydroxytetradecanoyl-[acyl-carrier protein]. (3R)-3-Hydroxytetradecanoyl-[acyl-carrier protein] + NADP+ <=> 3-Oxotetradecanoyl-[acp] + NADPH + H+ (R04566, EC 2.3.1.85, 1.1.1.-). Catalysed by fatty acid synthase, animal type: FASN; carbonyl reductase 4 / 3-oxoacyl-[acyl-carrier protein] reductase beta subunit: CBR4.
23. (3R)-3-Hydroxytetradecanoyl-[acyl-carrier protein] <=> trans-Tetradec-2-enoyl-[acp]. (3R)-3-Hydroxytetradecanoyl-[acyl-carrier protein] <=> trans-Tetradec-2-enoyl-[acp] + H2O (R04568, EC 2.3.1.85, 4.2.1.-). Catalysed by fatty acid synthase, animal type: FASN; 3-hydroxyacyl-thioester dehydratase, animal type: HTD2.
24. trans-Tetradec-2-enoyl-[acp] <=> Tetradecanoyl-[acp]. Tetradecanoyl-[acp] + NADP+ <=> trans-Tetradec-2-enoyl-[acp] + NADPH + H+ (R04967, EC 2.3.1.85, 1.3.1.-). Catalysed by fatty acid synthase, animal type: FASN; mitochondrial enoyl-[acyl-carrier protein] reductase / trans-2-enoyl-CoA reductase: MECR.
25. Tetradecanoyl-[acp] + Malonyl-[acyl-carrier protein] <=> 3-Oxohexadecanoyl-[acp]. Tetradecanoyl-[acp] + Malonyl-[acyl-carrier protein] <=> 3-Oxohexadecanoyl-[acp] + CO2 + Acyl-carrier protein (R04968, EC 2.3.1.179, 2.3.1.85). Catalysed by fatty acid synthase, animal type: FASN; 3-oxoacyl-[acyl-carrier-protein] synthase II: OXSM.
26. 3-Oxohexadecanoyl-[acp] <=> (3R)-3-Hydroxypalmitoyl-[acyl-carrier protein]. (3R)-3-Hydroxypalmitoyl-[acyl-carrier protein] + NADP+ <=> 3-Oxohexadecanoyl-[acp] + NADPH + H+ (R04543, EC 2.3.1.85, 1.1.1.-). Catalysed by fatty acid synthase, animal type: FASN; carbonyl reductase 4 / 3-oxoacyl-[acyl-carrier protein] reductase beta subunit: CBR4.
27. (3R)-3-Hydroxypalmitoyl-[acyl-carrier protein] <=> trans-Hexadec-2-enoyl-[acp]. (3R)-3-Hydroxypalmitoyl-[acyl-carrier protein] <=> trans-Hexadec-2-enoyl-[acp] + H2O (R04544, EC 2.3.1.85, 4.2.1.-). Catalysed by fatty acid synthase, animal type: FASN; 3-hydroxyacyl-thioester dehydratase, animal type: HTD2.
28. trans-Hexadec-2-enoyl-[acp] <=> Hexadecanoyl-[acp]. Hexadecanoyl-[acp] + NADP+ <=> trans-Hexadec-2-enoyl-[acp] + NADPH + H+ (R04970, EC 2.3.1.85, 1.3.1.-). Catalysed by fatty acid synthase, animal type: FASN; mitochondrial enoyl-[acyl-carrier protein] reductase / trans-2-enoyl-CoA reductase: MECR.

## beta-Oxidation (module M00087, complete in this genome)
1. Palmitoyl-CoA <=> trans-Hexadec-2-enoyl-CoA. Palmitoyl-CoA + FAD <=> trans-Hexadec-2-enoyl-CoA + FADH2 (R01279, EC 1.3.3.6, 1.3.8.7, 1.3.8.8, 1.3.8.9). Catalysed by acyl-CoA oxidase: ACOX1 (101275698), ACOX3 (101287447); acyl-CoA dehydrogenase: ACADM (101285730); long-chain-acyl-CoA dehydrogenase: ACADL (101280788); very long chain acyl-CoA dehydrogenase: ACADVL (101275668).
2. trans-Hexadec-2-enoyl-CoA <=> (S)-3-Hydroxyhexadecanoyl-CoA. (S)-3-Hydroxyhexadecanoyl-CoA <=> trans-Hexadec-2-enoyl-CoA + H2O (R04738, EC 4.2.1.17). Catalysed by enoyl-CoA hydratase: ECHS1 (101276913); enoyl-CoA hydratase / 3-hydroxyacyl-CoA dehydrogenase / 3,2-trans-enoyl-CoA isomerase: EHHADH (101277611); enoyl-CoA hydratase / long-chain 3-hydroxyacyl-CoA dehydrogenase: HADHA (101286957).
3. (S)-3-Hydroxyhexadecanoyl-CoA <=> 3-Oxopalmitoyl-CoA. (S)-3-Hydroxyhexadecanoyl-CoA + NAD+ <=> 3-Oxopalmitoyl-CoA + NADH + H+ (R04737, EC 1.1.1.211, 1.1.1.35). Catalysed by 3-hydroxyacyl-CoA dehydrogenase: HADH (101288394); enoyl-CoA hydratase / 3-hydroxyacyl-CoA dehydrogenase / 3,2-trans-enoyl-CoA isomerase: EHHADH; enoyl-CoA hydratase / long-chain 3-hydroxyacyl-CoA dehydrogenase: HADHA.
4. 3-Oxopalmitoyl-CoA <=> Tetradecanoyl-CoA + Acetyl-CoA. Tetradecanoyl-CoA + Acetyl-CoA <=> CoA + 3-Oxopalmitoyl-CoA (R03991, EC 2.3.1.16). Catalysed by acetyl-CoA acyltransferase 2: ACAA2 (101280546); acetyl-CoA acyltransferase: HADHB (101287376); acetyl-CoA acyltransferase 1: ACAA1 (101278829).
5. Tetradecanoyl-CoA <=> trans-Tetradec-2-enoyl-CoA. Tetradecanoyl-CoA + FAD <=> trans-Tetradec-2-enoyl-CoA + FADH2 (R03990, EC 1.3.3.6, 1.3.8.7, 1.3.8.8, 1.3.8.9). Catalysed by acyl-CoA oxidase: ACOX1, ACOX3; acyl-CoA dehydrogenase: ACADM; long-chain-acyl-CoA dehydrogenase: ACADL; very long chain acyl-CoA dehydrogenase: ACADVL.
6. trans-Tetradec-2-enoyl-CoA <=> (S)-3-Hydroxytetradecanoyl-CoA. (S)-3-Hydroxytetradecanoyl-CoA <=> trans-Tetradec-2-enoyl-CoA + H2O (R04740, EC 4.2.1.17). Catalysed by enoyl-CoA hydratase: ECHS1; enoyl-CoA hydratase / 3-hydroxyacyl-CoA dehydrogenase / 3,2-trans-enoyl-CoA isomerase: EHHADH; enoyl-CoA hydratase / long-chain 3-hydroxyacyl-CoA dehydrogenase: HADHA.
7. (S)-3-Hydroxytetradecanoyl-CoA <=> 3-Oxotetradecanoyl-CoA. (S)-3-Hydroxytetradecanoyl-CoA + NAD+ <=> 3-Oxotetradecanoyl-CoA + NADH (R04739, EC 1.1.1.211, 1.1.1.35). Catalysed by 3-hydroxyacyl-CoA dehydrogenase: HADH; enoyl-CoA hydratase / 3-hydroxyacyl-CoA dehydrogenase / 3,2-trans-enoyl-CoA isomerase: EHHADH; enoyl-CoA hydratase / long-chain 3-hydroxyacyl-CoA dehydrogenase: HADHA.
8. 3-Oxotetradecanoyl-CoA <=> Lauroyl-CoA + Acetyl-CoA. Lauroyl-CoA + Acetyl-CoA <=> CoA + 3-Oxotetradecanoyl-CoA (R03858, EC 2.3.1.16). Catalysed by acetyl-CoA acyltransferase 2: ACAA2; acetyl-CoA acyltransferase: HADHB; acetyl-CoA acyltransferase 1: ACAA1.
9. Lauroyl-CoA <=> 2-trans-Dodecenoyl-CoA. Lauroyl-CoA + FAD <=> 2-trans-Dodecenoyl-CoA + FADH2 (R03857, EC 1.3.3.6, 1.3.8.7, 1.3.8.8). Catalysed by acyl-CoA oxidase: ACOX1, ACOX3; acyl-CoA dehydrogenase: ACADM; long-chain-acyl-CoA dehydrogenase: ACADL.
10. 2-trans-Dodecenoyl-CoA <=> (S)-3-Hydroxydodecanoyl-CoA. (S)-3-Hydroxydodecanoyl-CoA <=> 2-trans-Dodecenoyl-CoA + H2O (R04170, EC 4.2.1.17). Catalysed by enoyl-CoA hydratase: ECHS1; enoyl-CoA hydratase / 3-hydroxyacyl-CoA dehydrogenase / 3,2-trans-enoyl-CoA isomerase: EHHADH; enoyl-CoA hydratase / long-chain 3-hydroxyacyl-CoA dehydrogenase: HADHA.
11. (S)-3-Hydroxydodecanoyl-CoA <=> 3-Oxododecanoyl-CoA. (S)-3-Hydroxydodecanoyl-CoA + NAD+ <=> 3-Oxododecanoyl-CoA + NADH + H+ (R04741, EC 1.1.1.211, 1.1.1.35). Catalysed by 3-hydroxyacyl-CoA dehydrogenase: HADH; enoyl-CoA hydratase / 3-hydroxyacyl-CoA dehydrogenase / 3,2-trans-enoyl-CoA isomerase: EHHADH; enoyl-CoA hydratase / long-chain 3-hydroxyacyl-CoA dehydrogenase: HADHA.
12. 3-Oxododecanoyl-CoA <=> Decanoyl-CoA + Acetyl-CoA. Decanoyl-CoA + Acetyl-CoA <=> CoA + 3-Oxododecanoyl-CoA (R04742, EC 2.3.1.16). Catalysed by acetyl-CoA acyltransferase 2: ACAA2; acetyl-CoA acyltransferase: HADHB; acetyl-CoA acyltransferase 1: ACAA1.
13. Decanoyl-CoA <=> trans-Dec-2-enoyl-CoA. Decanoyl-CoA + FAD <=> trans-Dec-2-enoyl-CoA + FADH2 (R04754, EC 1.3.3.6, 1.3.8.7, 1.3.8.8). Catalysed by acyl-CoA oxidase: ACOX1, ACOX3; acyl-CoA dehydrogenase: ACADM; long-chain-acyl-CoA dehydrogenase: ACADL.
14. trans-Dec-2-enoyl-CoA <=> (S)-Hydroxydecanoyl-CoA. (S)-Hydroxydecanoyl-CoA <=> trans-Dec-2-enoyl-CoA + H2O (R04744, EC 4.2.1.17). Catalysed by enoyl-CoA hydratase: ECHS1; enoyl-CoA hydratase / 3-hydroxyacyl-CoA dehydrogenase / 3,2-trans-enoyl-CoA isomerase: EHHADH; enoyl-CoA hydratase / long-chain 3-hydroxyacyl-CoA dehydrogenase: HADHA.
15. (S)-Hydroxydecanoyl-CoA <=> 3-Oxodecanoyl-CoA. (S)-Hydroxydecanoyl-CoA + NAD+ <=> 3-Oxodecanoyl-CoA + NADH + H+ (R04743, EC 1.1.1.211, 1.1.1.35). Catalysed by 3-hydroxyacyl-CoA dehydrogenase: HADH; enoyl-CoA hydratase / 3-hydroxyacyl-CoA dehydrogenase / 3,2-trans-enoyl-CoA isomerase: EHHADH; enoyl-CoA hydratase / long-chain 3-hydroxyacyl-CoA dehydrogenase: HADHA.
16. 3-Oxodecanoyl-CoA <=> Octanoyl-CoA + Acetyl-CoA. Octanoyl-CoA + Acetyl-CoA <=> CoA + 3-Oxodecanoyl-CoA (R03778, EC 2.3.1.16). Catalysed by acetyl-CoA acyltransferase 2: ACAA2; acetyl-CoA acyltransferase: HADHB; acetyl-CoA acyltransferase 1: ACAA1.
17. Octanoyl-CoA <=> trans-Oct-2-enoyl-CoA. Octanoyl-CoA + FAD <=> trans-Oct-2-enoyl-CoA + FADH2 (R03777, EC 1.3.3.6, 1.3.8.7, 1.3.8.8). Catalysed by acyl-CoA oxidase: ACOX1, ACOX3; acyl-CoA dehydrogenase: ACADM; long-chain-acyl-CoA dehydrogenase: ACADL.
18. trans-Oct-2-enoyl-CoA <=> (S)-3-Hydroxyoctanoyl-CoA. (S)-3-Hydroxyoctanoyl-CoA <=> trans-Oct-2-enoyl-CoA + H2O (R04746, EC 4.2.1.17). Catalysed by enoyl-CoA hydratase: ECHS1; enoyl-CoA hydratase / 3-hydroxyacyl-CoA dehydrogenase / 3,2-trans-enoyl-CoA isomerase: EHHADH; enoyl-CoA hydratase / long-chain 3-hydroxyacyl-CoA dehydrogenase: HADHA.
19. (S)-3-Hydroxyoctanoyl-CoA <=> 3-Oxooctanoyl-CoA. (S)-3-Hydroxyoctanoyl-CoA + NAD+ <=> 3-Oxooctanoyl-CoA + NADH + H+ (R04745, EC 1.1.1.211, 1.1.1.35). Catalysed by 3-hydroxyacyl-CoA dehydrogenase: HADH; enoyl-CoA hydratase / 3-hydroxyacyl-CoA dehydrogenase / 3,2-trans-enoyl-CoA isomerase: EHHADH; enoyl-CoA hydratase / long-chain 3-hydroxyacyl-CoA dehydrogenase: HADHA.
20. 3-Oxooctanoyl-CoA <=> Hexanoyl-CoA + Acetyl-CoA. Hexanoyl-CoA + Acetyl-CoA <=> CoA + 3-Oxooctanoyl-CoA (R04747, EC 2.3.1.16). Catalysed by acetyl-CoA acyltransferase 2: ACAA2; acetyl-CoA acyltransferase: HADHB; acetyl-CoA acyltransferase 1: ACAA1.
21. Hexanoyl-CoA <=> trans-Hex-2-enoyl-CoA. Hexanoyl-CoA + FAD <=> trans-Hex-2-enoyl-CoA + FADH2 (R04751, EC 1.3.3.6, 1.3.8.1, 1.3.8.5, 1.3.8.7, 1.3.8.8). Catalysed by acyl-CoA oxidase: ACOX1, ACOX3; butyryl-CoA dehydrogenase: ACADS (101278842); acyl-CoA dehydrogenase: ACADM; long-chain-acyl-CoA dehydrogenase: ACADL; short-chain 2-methylacyl-CoA dehydrogenase: 101281709, ACADSB (101289781).
22. trans-Hex-2-enoyl-CoA <=> (S)-Hydroxyhexanoyl-CoA. (S)-Hydroxyhexanoyl-CoA <=> trans-Hex-2-enoyl-CoA + H2O (R04749, EC 4.2.1.17). Catalysed by enoyl-CoA hydratase: ECHS1; enoyl-CoA hydratase / 3-hydroxyacyl-CoA dehydrogenase / 3,2-trans-enoyl-CoA isomerase: EHHADH; enoyl-CoA hydratase / long-chain 3-hydroxyacyl-CoA dehydrogenase: HADHA.
23. (S)-Hydroxyhexanoyl-CoA <=> 3-Oxohexanoyl-CoA. (S)-Hydroxyhexanoyl-CoA + NAD+ <=> 3-Oxohexanoyl-CoA + NADH + H+ (R04748, EC 1.1.1.211, 1.1.1.35). Catalysed by 3-hydroxyacyl-CoA dehydrogenase: HADH; enoyl-CoA hydratase / 3-hydroxyacyl-CoA dehydrogenase / 3,2-trans-enoyl-CoA isomerase: EHHADH; enoyl-CoA hydratase / long-chain 3-hydroxyacyl-CoA dehydrogenase: HADHA.
24. 3-Oxohexanoyl-CoA <=> Butanoyl-CoA + Acetyl-CoA. Acetyl-CoA + Butanoyl-CoA <=> CoA + 3-Oxohexanoyl-CoA (R01177, EC 2.3.1.16, 2.3.1.9). Catalysed by acetyl-CoA C-acetyltransferase: ACAT1 (101272300), ACAT2 (101280006); acetyl-CoA acyltransferase 2: ACAA2; acetyl-CoA acyltransferase: HADHB; acetyl-CoA acyltransferase 1: ACAA1.
25. Butanoyl-CoA <=> Crotonoyl-CoA. Butanoyl-CoA + FAD <=> FADH2 + Crotonoyl-CoA (R01175, EC 1.3.3.6, 1.3.8.1, 1.3.8.7). Catalysed by acyl-CoA oxidase: ACOX1, ACOX3; butyryl-CoA dehydrogenase: ACADS; acyl-CoA dehydrogenase: ACADM; short-chain 2-methylacyl-CoA dehydrogenase: 101281709, ACADSB.
26. Crotonoyl-CoA <=> (S)-3-Hydroxybutanoyl-CoA. (S)-3-Hydroxybutanoyl-CoA <=> Crotonoyl-CoA + H2O (R03026, EC 4.2.1.17). Catalysed by enoyl-CoA hydratase: ECHS1; enoyl-CoA hydratase / 3-hydroxyacyl-CoA dehydrogenase / 3,2-trans-enoyl-CoA isomerase: EHHADH; enoyl-CoA hydratase / long-chain 3-hydroxyacyl-CoA dehydrogenase: HADHA.
27. (S)-3-Hydroxybutanoyl-CoA <=> Acetoacetyl-CoA. (S)-3-Hydroxybutanoyl-CoA + NAD+ <=> Acetoacetyl-CoA + NADH + H+ (R01975, EC 1.1.1.35). Catalysed by 3-hydroxyacyl-CoA dehydrogenase: HADH; enoyl-CoA hydratase / 3-hydroxyacyl-CoA dehydrogenase / 3,2-trans-enoyl-CoA isomerase: EHHADH.
28. Acetoacetyl-CoA <=> Acetyl-CoA. 2 Acetyl-CoA <=> CoA + Acetoacetyl-CoA (R00238, EC 2.3.1.16, 2.3.1.9). Catalysed by acetyl-CoA C-acetyltransferase: ACAT1, ACAT2; acetyl-CoA acyltransferase 2: ACAA2; acetyl-CoA acyltransferase: HADHB; acetyl-CoA acyltransferase 1: ACAA1.

## Fatty acid elongation in mitochondria (module M00085, complete in this genome)
1. Acyl-CoA + Acetyl-CoA => 3-Oxoacyl-CoA. Acyl-CoA + Acetyl-CoA <=> CoA + 3-Oxoacyl-CoA (R00391, EC 2.3.1.16). Catalysed by acetyl-CoA acyltransferase 2: ACAA2; acetyl-CoA acyltransferase: HADHB.
2. 3-Oxoacyl-CoA => (3S)-3-Hydroxyacyl-CoA. (3S)-3-Hydroxyacyl-CoA + NAD+ <=> 3-Oxoacyl-CoA + NADH + H+ (R01778, EC 1.1.1.211, 1.1.1.35). Catalysed by 3-hydroxyacyl-CoA dehydrogenase: HADH; enoyl-CoA hydratase / long-chain 3-hydroxyacyl-CoA dehydrogenase: HADHA.
3. (3S)-3-Hydroxyacyl-CoA => trans-2,3-Dehydroacyl-CoA. (3S)-3-Hydroxyacyl-CoA <=> trans-2,3-Dehydroacyl-CoA + H2O (R02685, EC 4.2.1.17). Catalysed by enoyl-CoA hydratase: ECHS1; enoyl-CoA hydratase / long-chain 3-hydroxyacyl-CoA dehydrogenase: HADHA.
4. trans-2,3-Dehydroacyl-CoA => Acyl-CoA. Acyl-CoA + NADP+ <=> trans-2,3-Dehydroacyl-CoA + NADPH + H+ (R07162, EC 1.3.1.38). Catalysed by mitochondrial enoyl-[acyl-carrier protein] reductase / trans-2-enoyl-CoA reductase: MECR.
5. From the substrate of step 1: Butanoyl-CoA + Acetyl-CoA <=> 3-Oxohexanoyl-CoA. Reaction R01177 (ACAT1, ACAT2, ACAA2, HADHB, ACAA1), as in step 24 of module M00087.
6. 3-Oxohexanoyl-CoA <=> (S)-Hydroxyhexanoyl-CoA. Reaction R04748 (HADH, EHHADH, HADHA), as in step 23 of module M00087.
7. (S)-Hydroxyhexanoyl-CoA <=> trans-Hex-2-enoyl-CoA. Reaction R04749 (ECHS1, EHHADH, HADHA), as in step 22 of module M00087.
8. trans-Hex-2-enoyl-CoA <=> Hexanoyl-CoA. trans-Hex-2-enoyl-CoA + NADPH + H+ <=> Hexanoyl-CoA + NADP+ (R06985, EC 1.3.1.38). Catalysed by mitochondrial enoyl-[acyl-carrier protein] reductase / trans-2-enoyl-CoA reductase: MECR.
9. Hexanoyl-CoA + Acetyl-CoA <=> 3-Oxooctanoyl-CoA. Reaction R04747 (ACAA2, HADHB, ACAA1), as in step 20 of module M00087.
10. 3-Oxooctanoyl-CoA <=> (S)-3-Hydroxyoctanoyl-CoA. Reaction R04745 (HADH, EHHADH, HADHA), as in step 19 of module M00087.
11. (S)-3-Hydroxyoctanoyl-CoA <=> trans-Oct-2-enoyl-CoA. Reaction R04746 (ECHS1, EHHADH, HADHA), as in step 18 of module M00087.
12. trans-Oct-2-enoyl-CoA <=> Octanoyl-CoA. Octanoyl-CoA + NADP+ <=> trans-Oct-2-enoyl-CoA + NADPH + H+ (R03776, EC 1.3.1.38). Catalysed by mitochondrial enoyl-[acyl-carrier protein] reductase / trans-2-enoyl-CoA reductase: MECR.
13. Octanoyl-CoA + Acetyl-CoA <=> 3-Oxodecanoyl-CoA. Reaction R03778 (ACAA2, HADHB, ACAA1), as in step 16 of module M00087.
14. 3-Oxodecanoyl-CoA <=> (S)-Hydroxydecanoyl-CoA. Reaction R04743 (HADH, EHHADH, HADHA), as in step 15 of module M00087.
15. (S)-Hydroxydecanoyl-CoA <=> trans-Dec-2-enoyl-CoA. Reaction R04744 (ECHS1, EHHADH, HADHA), as in step 14 of module M00087.
16. trans-Dec-2-enoyl-CoA <=> Decanoyl-CoA. Decanoyl-CoA + NADP+ <=> trans-Dec-2-enoyl-CoA + NADPH + H+ (R04753, EC 1.3.1.38). Catalysed by mitochondrial enoyl-[acyl-carrier protein] reductase / trans-2-enoyl-CoA reductase: MECR.
17. Decanoyl-CoA + Acetyl-CoA <=> 3-Oxododecanoyl-CoA. Reaction R04742 (ACAA2, HADHB, ACAA1), as in step 12 of module M00087.
18. 3-Oxododecanoyl-CoA <=> (S)-3-Hydroxydodecanoyl-CoA. Reaction R04741 (HADH, EHHADH, HADHA), as in step 11 of module M00087.
19. (S)-3-Hydroxydodecanoyl-CoA <=> 2-trans-Dodecenoyl-CoA. Reaction R04170 (ECHS1, EHHADH, HADHA), as in step 10 of module M00087.
20. 2-trans-Dodecenoyl-CoA <=> Lauroyl-CoA. Lauroyl-CoA + NADP+ <=> 2-trans-Dodecenoyl-CoA + NADPH + H+ (R03856, EC 1.3.1.38). Catalysed by mitochondrial enoyl-[acyl-carrier protein] reductase / trans-2-enoyl-CoA reductase: MECR.
21. Lauroyl-CoA + Acetyl-CoA <=> 3-Oxotetradecanoyl-CoA. Reaction R03858 (ACAA2, HADHB, ACAA1), as in step 8 of module M00087.
22. 3-Oxotetradecanoyl-CoA <=> (S)-3-Hydroxytetradecanoyl-CoA. Reaction R04739 (HADH, EHHADH, HADHA), as in step 7 of module M00087.
23. (S)-3-Hydroxytetradecanoyl-CoA <=> trans-Tetradec-2-enoyl-CoA. Reaction R04740 (ECHS1, EHHADH, HADHA), as in step 6 of module M00087.
24. trans-Tetradec-2-enoyl-CoA <=> Tetradecanoyl-CoA. Tetradecanoyl-CoA + NADP+ <=> trans-Tetradec-2-enoyl-CoA + NADPH + H+ (R03989, EC 1.3.1.38). Catalysed by mitochondrial enoyl-[acyl-carrier protein] reductase / trans-2-enoyl-CoA reductase: MECR.
25. Tetradecanoyl-CoA + Acetyl-CoA <=> 3-Oxopalmitoyl-CoA. Reaction R03991 (ACAA2, HADHB, ACAA1), as in step 4 of module M00087.
26. 3-Oxopalmitoyl-CoA <=> (S)-3-Hydroxyhexadecanoyl-CoA. Reaction R04737 (HADH, EHHADH, HADHA), as in step 3 of module M00087.
27. (S)-3-Hydroxyhexadecanoyl-CoA <=> trans-Hexadec-2-enoyl-CoA. Reaction R04738 (ECHS1, EHHADH, HADHA), as in step 2 of module M00087.
28. trans-Hexadec-2-enoyl-CoA <=> Palmitoyl-CoA. Palmitoyl-CoA + NADP+ <=> trans-Hexadec-2-enoyl-CoA + NADPH + H+ (R01278, EC 1.3.1.38). Catalysed by mitochondrial enoyl-[acyl-carrier protein] reductase / trans-2-enoyl-CoA reductase: MECR.

## Cholesterol biosynthesis, FPP => cholesterol (module M00101, complete in this genome)
1. trans,trans-Farnesyl diphosphate <=> Presqualene diphosphate. 2 trans,trans-Farnesyl diphosphate <=> Diphosphate + Presqualene diphosphate (R00702, EC 2.5.1.21). Catalysed by farnesyl-diphosphate farnesyltransferase: FDFT1 (101283685).
2. Presqualene diphosphate <=> Squalene. Presqualene diphosphate + NADPH + H+ <=> Diphosphate + Squalene + NADP+ (R02872, EC 2.5.1.21). Catalysed by farnesyl-diphosphate farnesyltransferase: FDFT1.
3. Squalene <=> (S)-2,3-Epoxysqualene. Squalene + Oxygen + [Reduced NADPH---hemoprotein reductase] <=> (S)-2,3-Epoxysqualene + [Oxidized NADPH---hemoprotein reductase] + H2O (R02874, EC 1.14.14.17). Catalysed by squalene monooxygenase: SQLE (101275903).
4. (S)-2,3-Epoxysqualene <=> Lanosterol (R03199, EC 5.4.99.7). Catalysed by lanosterol synthase: LSS (101289294).
5. Lanosterol <=> 4,4-Dimethyl-5alpha-cholesta-8,14,24-trien-3beta-ol. Lanosterol + 3 [Reduced NADPH---hemoprotein reductase] + 3 Oxygen <=> 4,4-Dimethyl-5alpha-cholesta-8,14,24-trien-3beta-ol + Formate + 3 [Oxidized NADPH---hemoprotein reductase] + 4 H2O (R05640, EC 1.14.14.154). Catalysed by sterol 14alpha-demethylase: 101275315.
6. 4,4-Dimethyl-5alpha-cholesta-8,14,24-trien-3beta-ol <=> 14-Demethyllanosterol. 14-Demethyllanosterol + NADP+ <=> 4,4-Dimethyl-5alpha-cholesta-8,14,24-trien-3beta-ol + NADPH + H+ (R05639, EC 1.3.1.70). Catalysed by Delta14-sterol reductase: TM7SF2 (101285570); Delta14-sterol reductase (lamin-B receptor): LBR (101288815).
7. 14-Demethyllanosterol <=> 4alpha-Methylzymosterol-4-carboxylate. 14-Demethyllanosterol + 6 Ferrocytochrome b5 + 3 Oxygen + 6 H+ <=> 4alpha-Methylzymosterol-4-carboxylate + 6 Ferricytochrome b5 + 4 H2O (R07509, EC 1.14.18.9). Catalysed by methylsterol monooxygenase: MSMO1 (101289371).
8. 4alpha-Methylzymosterol-4-carboxylate <=> 3-Keto-4-methylzymosterol. 4alpha-Methylzymosterol-4-carboxylate + NADP+ <=> 3-Keto-4-methylzymosterol + NADPH + H+ + CO2 (R07494, EC 1.1.1.170). Catalysed by sterol-4alpha-carboxylate 3-dehydrogenase (decarboxylating): NSDHL (101278134).
9. 3-Keto-4-methylzymosterol <=> 4alpha-Methylzymosterol. 3-Keto-4-methylzymosterol + NADPH + H+ <=> 4alpha-Methylzymosterol + NADP+ (R07495, EC 1.1.1.270). Catalysed by 17beta-estradiol 17-dehydrogenase / 3beta-hydroxysteroid 3-dehydrogenase: HSD17B7 (101286750).
10. 4alpha-Methylzymosterol <=> 4alpha-Carboxy-5alpha-cholesta-8,24-dien-3beta-ol. 4alpha-Methylzymosterol + 6 Ferrocytochrome b5 + 3 Oxygen + 6 H+ <=> 4alpha-Carboxy-5alpha-cholesta-8,24-dien-3beta-ol + 6 Ferricytochrome b5 + 4 H2O (R12403, EC 1.14.18.9). Catalysed by methylsterol monooxygenase: MSMO1.
11. 4alpha-Carboxy-5alpha-cholesta-8,24-dien-3beta-ol <=> Zymosterone. 4alpha-Carboxy-5alpha-cholesta-8,24-dien-3beta-ol + NADP+ <=> Zymosterone + NADPH + H+ + CO2 (R12404, EC 1.1.1.170). Catalysed by sterol-4alpha-carboxylate 3-dehydrogenase (decarboxylating): NSDHL.
12. Zymosterone <=> Zymosterol. Zymosterone + NADPH + H+ <=> Zymosterol + NADP+ (R12405, EC 1.1.1.270). Catalysed by 17beta-estradiol 17-dehydrogenase / 3beta-hydroxysteroid 3-dehydrogenase: HSD17B7.
13. Zymosterol <=> 5alpha-Cholest-8-en-3beta-ol. Zymosterol + NADPH + H+ <=> 5alpha-Cholest-8-en-3beta-ol + NADP+ (R07498, EC 1.3.1.72). Catalysed by Delta24-sterol reductase: DHCR24 (101270880).
14. 5alpha-Cholest-8-en-3beta-ol <=> Lathosterol. Lathosterol <=> 5alpha-Cholest-8-en-3beta-ol (R03353, EC 5.3.3.5). Catalysed by cholestenol Delta-isomerase: EBP (101269262).
15. Lathosterol <=> 7-Dehydrocholesterol. Lathosterol + 2 Ferrocytochrome b5 + Oxygen + 2 H+ <=> 7-Dehydrocholesterol + 2 Ferricytochrome b5 + 2 H2O (R07215, EC 1.14.19.20). Catalysed by Delta7-sterol 5-desaturase: SC5D (101282178).
16. 7-Dehydrocholesterol <=> Cholesterol. Cholesterol + NAD+ <=> 7-Dehydrocholesterol + NADH + H+ (R01451, EC 1.3.1.21). Catalysed by 7-dehydrocholesterol reductase: DHCR7 (101275459). Alternatively: Cholesterol + NADP+ <=> 7-Dehydrocholesterol + NADPH + H+ (R01456, EC 1.3.1.21). Catalysed by 7-dehydrocholesterol reductase: DHCR7.
